Electron transport chain CV in Homo sapiens
Subsystem of S1SBMLmodel (Benjamin-Reyes-S/MitoCore-curation-workflow), a genome-scale metabolic model of Homo sapiens. It holds 6 reactions and 18 genes.

- H [mitochondrion] + 2.7 Proton Motive Force [cytosol] + ADP [mitochondrion] + Orthophosphate [mitochondrion] + 8.16381e-07 Pseudo-metabolite of protein ENSG00000152234 [sMOMENT] + 8.16381e-07 Pseudo-metabolite of protein ENSG00000110955 [sMOMENT] + 8.16381e-07 Pseudo-metabolite of protein ENSG00000165629 [sMOMENT] + 8.16381e-07 Pseudo-metabolite of protein ENSG00000099624 [sMOMENT] + 8.16381e-07 Pseudo-metabolite of protein ENSG00000124172 [sMOMENT] + 8.16381e-07 Pseudo-metabolite of protein ENSG00000116459 [sMOMENT] + 8.16381e-07 Pseudo-metabolite of protein ENSG00000167863 [sMOMENT] + 8.16381e-07 Pseudo-metabolite of protein ENSG00000169020 [sMOMENT] + 8.16381e-07 Pseudo-metabolite of protein ENSG00000154723 [sMOMENT] + 8.16381e-07 Pseudo-metabolite of protein ENSG00000241468 [sMOMENT] + 8.16381e-07 Pseudo-metabolite of protein ENSG00000167283 [sMOMENT] + 8.16381e-07 Pseudo-metabolite of protein ENSG00000241837 [sMOMENT] + 8.16381e-07 Pseudo-metabolite of protein ENSG00000198899 [sMOMENT] + 8.16381e-07 Pseudo-metabolite of protein ENSG00000228253 [sMOMENT] + 0.000281034 prot_pool pseudometabolite for unmeasured proteins [autoPACMEN] => H2O [mitochondrion] + 2.7 Proton Motive Force [mitochondrion] + ATP [mitochondrion] + arm reaction metabolite for splitting of CV_MitoCore forward [sMOMENT]. CV MitoCore ATP synthase (EC 3.6.3.14, 3.6.3.10, 3.6.3.6), encoded by ATP5F1A and ATP5F1B and ATP5F1C and ATP5F1D and ATP5F1E and ATP5PB and ATP5PD and ATP5ME and ATP5PF and ATP5MF and ATP5MG and ATP5MGL and ATP5PO and MT-ATP6 and MT-ATP8 and ATP5MC1.
- H2O [mitochondrion] + 2.7 Proton Motive Force [mitochondrion] + ATP [mitochondrion] + 1.5015e-05 Pseudo-metabolite of protein ENSG00000152234 [sMOMENT] + 1.5015e-05 Pseudo-metabolite of protein ENSG00000110955 [sMOMENT] + 1.5015e-05 Pseudo-metabolite of protein ENSG00000165629 [sMOMENT] + 1.5015e-05 Pseudo-metabolite of protein ENSG00000099624 [sMOMENT] + 1.5015e-05 Pseudo-metabolite of protein ENSG00000124172 [sMOMENT] + 1.5015e-05 Pseudo-metabolite of protein ENSG00000116459 [sMOMENT] + 1.5015e-05 Pseudo-metabolite of protein ENSG00000167863 [sMOMENT] + 1.5015e-05 Pseudo-metabolite of protein ENSG00000169020 [sMOMENT] + 1.5015e-05 Pseudo-metabolite of protein ENSG00000154723 [sMOMENT] + 1.5015e-05 Pseudo-metabolite of protein ENSG00000241468 [sMOMENT] + 1.5015e-05 Pseudo-metabolite of protein ENSG00000167283 [sMOMENT] + 1.5015e-05 Pseudo-metabolite of protein ENSG00000241837 [sMOMENT] + 1.5015e-05 Pseudo-metabolite of protein ENSG00000198899 [sMOMENT] + 1.5015e-05 Pseudo-metabolite of protein ENSG00000228253 [sMOMENT] + 0.00516883 prot_pool pseudometabolite for unmeasured proteins [autoPACMEN] => H [mitochondrion] + 2.7 Proton Motive Force [cytosol] + ADP [mitochondrion] + Orthophosphate [mitochondrion] + arm reaction metabolite for splitting of CV_MitoCore [sMOMENT]. CV MitoCore ATP synthase (EC 3.6.3.14, 3.6.3.10, 3.6.3.6), encoded by ATP5F1A and ATP5F1B and ATP5F1C and ATP5F1D and ATP5F1E and ATP5PB and ATP5PD and ATP5ME and ATP5PF and ATP5MF and ATP5MG and ATP5MGL and ATP5PO and MT-ATP6 and MT-ATP8 and ATP5MC1.
- H [mitochondrion] + 2.7 Proton Motive Force [cytosol] + ADP [mitochondrion] + Orthophosphate [mitochondrion] + 8.16381e-07 Pseudo-metabolite of protein ENSG00000152234 [sMOMENT] + 8.16381e-07 Pseudo-metabolite of protein ENSG00000110955 [sMOMENT] + 8.16381e-07 Pseudo-metabolite of protein ENSG00000165629 [sMOMENT] + 8.16381e-07 Pseudo-metabolite of protein ENSG00000099624 [sMOMENT] + 8.16381e-07 Pseudo-metabolite of protein ENSG00000124172 [sMOMENT] + 8.16381e-07 Pseudo-metabolite of protein ENSG00000116459 [sMOMENT] + 8.16381e-07 Pseudo-metabolite of protein ENSG00000167863 [sMOMENT] + 8.16381e-07 Pseudo-metabolite of protein ENSG00000169020 [sMOMENT] + 8.16381e-07 Pseudo-metabolite of protein ENSG00000154723 [sMOMENT] + 8.16381e-07 Pseudo-metabolite of protein ENSG00000241468 [sMOMENT] + 8.16381e-07 Pseudo-metabolite of protein ENSG00000167283 [sMOMENT] + 8.16381e-07 Pseudo-metabolite of protein ENSG00000241837 [sMOMENT] + 8.16381e-07 Pseudo-metabolite of protein ENSG00000198899 [sMOMENT] + 8.16381e-07 Pseudo-metabolite of protein ENSG00000228253 [sMOMENT] + 0.000281328 prot_pool pseudometabolite for unmeasured proteins [autoPACMEN] => H2O [mitochondrion] + 2.7 Proton Motive Force [mitochondrion] + ATP [mitochondrion] + arm reaction metabolite for splitting of CV_MitoCore forward [sMOMENT]. CV MitoCore ATP synthase (EC 3.6.3.14, 3.6.3.10, 3.6.3.6), encoded by ATP5F1A and ATP5F1B and ATP5F1C and ATP5F1D and ATP5F1E and ATP5PB and ATP5PD and ATP5ME and ATP5PF and ATP5MF and ATP5MG and ATP5MGL and ATP5PO and MT-ATP6 and MT-ATP8 and ATP5MC2.
- H2O [mitochondrion] + 2.7 Proton Motive Force [mitochondrion] + ATP [mitochondrion] + 1.5015e-05 Pseudo-metabolite of protein ENSG00000152234 [sMOMENT] + 1.5015e-05 Pseudo-metabolite of protein ENSG00000110955 [sMOMENT] + 1.5015e-05 Pseudo-metabolite of protein ENSG00000165629 [sMOMENT] + 1.5015e-05 Pseudo-metabolite of protein ENSG00000099624 [sMOMENT] + 1.5015e-05 Pseudo-metabolite of protein ENSG00000124172 [sMOMENT] + 1.5015e-05 Pseudo-metabolite of protein ENSG00000116459 [sMOMENT] + 1.5015e-05 Pseudo-metabolite of protein ENSG00000167863 [sMOMENT] + 1.5015e-05 Pseudo-metabolite of protein ENSG00000169020 [sMOMENT] + 1.5015e-05 Pseudo-metabolite of protein ENSG00000154723 [sMOMENT] + 1.5015e-05 Pseudo-metabolite of protein ENSG00000241468 [sMOMENT] + 1.5015e-05 Pseudo-metabolite of protein ENSG00000167283 [sMOMENT] + 1.5015e-05 Pseudo-metabolite of protein ENSG00000241837 [sMOMENT] + 1.5015e-05 Pseudo-metabolite of protein ENSG00000198899 [sMOMENT] + 1.5015e-05 Pseudo-metabolite of protein ENSG00000228253 [sMOMENT] + 0.00517423 prot_pool pseudometabolite for unmeasured proteins [autoPACMEN] => H [mitochondrion] + 2.7 Proton Motive Force [cytosol] + ADP [mitochondrion] + Orthophosphate [mitochondrion] + arm reaction metabolite for splitting of CV_MitoCore [sMOMENT]. CV MitoCore ATP synthase (EC 3.6.3.14, 3.6.3.10, 3.6.3.6), encoded by ATP5F1A and ATP5F1B and ATP5F1C and ATP5F1D and ATP5F1E and ATP5PB and ATP5PD and ATP5ME and ATP5PF and ATP5MF and ATP5MG and ATP5MGL and ATP5PO and MT-ATP6 and MT-ATP8 and ATP5MC2.
- H [mitochondrion] + 2.7 Proton Motive Force [cytosol] + ADP [mitochondrion] + Orthophosphate [mitochondrion] + 8.16381e-07 Pseudo-metabolite of protein ENSG00000152234 [sMOMENT] + 8.16381e-07 Pseudo-metabolite of protein ENSG00000110955 [sMOMENT] + 8.16381e-07 Pseudo-metabolite of protein ENSG00000165629 [sMOMENT] + 8.16381e-07 Pseudo-metabolite of protein ENSG00000099624 [sMOMENT] + 8.16381e-07 Pseudo-metabolite of protein ENSG00000124172 [sMOMENT] + 8.16381e-07 Pseudo-metabolite of protein ENSG00000116459 [sMOMENT] + 8.16381e-07 Pseudo-metabolite of protein ENSG00000167863 [sMOMENT] + 8.16381e-07 Pseudo-metabolite of protein ENSG00000169020 [sMOMENT] + 8.16381e-07 Pseudo-metabolite of protein ENSG00000154723 [sMOMENT] + 8.16381e-07 Pseudo-metabolite of protein ENSG00000241468 [sMOMENT] + 8.16381e-07 Pseudo-metabolite of protein ENSG00000167283 [sMOMENT] + 8.16381e-07 Pseudo-metabolite of protein ENSG00000241837 [sMOMENT] + 8.16381e-07 Pseudo-metabolite of protein ENSG00000198899 [sMOMENT] + 8.16381e-07 Pseudo-metabolite of protein ENSG00000228253 [sMOMENT] + 0.000281374 prot_pool pseudometabolite for unmeasured proteins [autoPACMEN] => H2O [mitochondrion] + 2.7 Proton Motive Force [mitochondrion] + ATP [mitochondrion] + arm reaction metabolite for splitting of CV_MitoCore forward [sMOMENT]. CV MitoCore ATP synthase (EC 3.6.3.14, 3.6.3.10, 3.6.3.6), encoded by ATP5F1A and ATP5F1B and ATP5F1C and ATP5F1D and ATP5F1E and ATP5PB and ATP5PD and ATP5ME and ATP5PF and ATP5MF and ATP5MG and ATP5MGL and ATP5PO and MT-ATP6 and MT-ATP8 and ATP5MC3.
- H2O [mitochondrion] + 2.7 Proton Motive Force [mitochondrion] + ATP [mitochondrion] + 1.5015e-05 Pseudo-metabolite of protein ENSG00000152234 [sMOMENT] + 1.5015e-05 Pseudo-metabolite of protein ENSG00000110955 [sMOMENT] + 1.5015e-05 Pseudo-metabolite of protein ENSG00000165629 [sMOMENT] + 1.5015e-05 Pseudo-metabolite of protein ENSG00000099624 [sMOMENT] + 1.5015e-05 Pseudo-metabolite of protein ENSG00000124172 [sMOMENT] + 1.5015e-05 Pseudo-metabolite of protein ENSG00000116459 [sMOMENT] + 1.5015e-05 Pseudo-metabolite of protein ENSG00000167863 [sMOMENT] + 1.5015e-05 Pseudo-metabolite of protein ENSG00000169020 [sMOMENT] + 1.5015e-05 Pseudo-metabolite of protein ENSG00000154723 [sMOMENT] + 1.5015e-05 Pseudo-metabolite of protein ENSG00000241468 [sMOMENT] + 1.5015e-05 Pseudo-metabolite of protein ENSG00000167283 [sMOMENT] + 1.5015e-05 Pseudo-metabolite of protein ENSG00000241837 [sMOMENT] + 1.5015e-05 Pseudo-metabolite of protein ENSG00000198899 [sMOMENT] + 1.5015e-05 Pseudo-metabolite of protein ENSG00000228253 [sMOMENT] + 0.00517508 prot_pool pseudometabolite for unmeasured proteins [autoPACMEN] => H [mitochondrion] + 2.7 Proton Motive Force [cytosol] + ADP [mitochondrion] + Orthophosphate [mitochondrion] + arm reaction metabolite for splitting of CV_MitoCore [sMOMENT]. CV MitoCore ATP synthase (EC 3.6.3.14, 3.6.3.10, 3.6.3.6), encoded by ATP5F1A and ATP5F1B and ATP5F1C and ATP5F1D and ATP5F1E and ATP5PB and ATP5PD and ATP5ME and ATP5PF and ATP5MF and ATP5MG and ATP5MGL and ATP5PO and MT-ATP6 and MT-ATP8 and ATP5MC3.

Genes: ATP5F1A, ATP5F1B, ATP5F1C, ATP5F1D, ATP5F1E, ATP5PB, ATP5PD, ATP5ME, ATP5PF, ATP5MF, ATP5MG, ATP5MGL, ATP5PO, MT-ATP6, MT-ATP8, ATP5MC1, ATP5MC2, ATP5MC3